A KEGG organism pathway
Organism: Diaphorobacter limosus (Prokaryotes > Bacteria > Betaproteobacteria > Diaphorobacter)
The steps and any description are KEGG's general ones. This genome's genes are matched to them by orthology.

## Reaction sequence 1
1. Acetyl-[acyl-carrier protein] + Malonyl-[acyl-carrier protein] => Acetoacetyl-[acp]. Acetyl-[acyl-carrier protein] + Malonyl-[acyl-carrier protein] <=> Acetoacetyl-[acp] + CO2 + Acyl-carrier protein (R04355, EC 2.3.1.179, 2.3.1.41). Catalysed by 3-oxoacyl-[acyl-carrier-protein] synthase I: fabB (P4826_15430); 3-oxoacyl-[acyl-carrier-protein] synthase II: fabF (P4826_18995).
2. Acetoacetyl-[acp] => (3R)-3-Hydroxybutanoyl-[acyl-carrier protein]. (3R)-3-Hydroxybutanoyl-[acyl-carrier protein] + NADP+ <=> Acetoacetyl-[acp] + NADPH + H+ (R04533, EC 1.1.1.100). Catalysed by 3-oxoacyl-[acyl-carrier protein] reductase: P4826_07960, P4826_14160, fabG (P4826_18985).
3. (3R)-3-Hydroxybutanoyl-[acyl-carrier protein] => But-2-enoyl-[acyl-carrier protein]. (3R)-3-Hydroxybutanoyl-[acyl-carrier protein] <=> But-2-enoyl-[acyl-carrier protein] + H2O (R04428, EC 4.2.1.59). Catalysed by 3-hydroxyacyl-[acyl-carrier protein] dehydratase / trans-2-decenoyl-[acyl-carrier protein] isomerase: fabA (P4826_15425); 3-hydroxyacyl-[acyl-carrier-protein] dehydratase: fabZ (P4826_01575).
4. But-2-enoyl-[acyl-carrier protein] => Butyryl-[acp]. Butyryl-[acp] + NAD+ <=> But-2-enoyl-[acyl-carrier protein] + NADH + H+ (R04429, EC 1.3.1.9). Catalysed by enoyl-[acyl-carrier protein] reductase I: fabI (P4826_02815). Alternatively: Butyryl-[acp] + NADP+ <=> But-2-enoyl-[acyl-carrier protein] + NADPH + H+ (R04430, EC 1.3.1.10). Catalysed by enoyl-[acyl-carrier protein] reductase I: fabI.
5. Butyryl-[acp] + Malonyl-[acyl-carrier protein] => 3-Oxohexanoyl-[acp]. Butyryl-[acp] + Malonyl-[acyl-carrier protein] <=> 3-Oxohexanoyl-[acp] + CO2 + Acyl-carrier protein (R04952, EC 2.3.1.179, 2.3.1.41). Catalysed by 3-oxoacyl-[acyl-carrier-protein] synthase I: fabB; 3-oxoacyl-[acyl-carrier-protein] synthase II: fabF.
6. 3-Oxohexanoyl-[acp] => (3R)-3-Hydroxyhexanoyl-[acyl-carrier protein]. (3R)-3-Hydroxyhexanoyl-[acyl-carrier protein] + NADP+ <=> 3-Oxohexanoyl-[acp] + NADPH + H+ (R04953, EC 1.1.1.100). Catalysed by 3-oxoacyl-[acyl-carrier protein] reductase: P4826_07960, P4826_14160, fabG.
7. (3R)-3-Hydroxyhexanoyl-[acyl-carrier protein] => trans-Hex-2-enoyl-[acp]. (3R)-3-Hydroxyhexanoyl-[acyl-carrier protein] <=> trans-Hex-2-enoyl-[acp] + H2O (R04954, EC 4.2.1.59). Catalysed by 3-hydroxyacyl-[acyl-carrier protein] dehydratase / trans-2-decenoyl-[acyl-carrier protein] isomerase: fabA; 3-hydroxyacyl-[acyl-carrier-protein] dehydratase: fabZ.
8. trans-Hex-2-enoyl-[acp] => Hexanoyl-[acp]. Hexanoyl-[acp] + NAD+ <=> trans-Hex-2-enoyl-[acp] + NADH + H+ (R04955, EC 1.3.1.9). Catalysed by enoyl-[acyl-carrier protein] reductase I: fabI. Alternatively: Hexanoyl-[acp] + NADP+ <=> trans-Hex-2-enoyl-[acp] + NADPH + H+ (R04956, EC 1.3.1.10). Catalysed by enoyl-[acyl-carrier protein] reductase I: fabI.
9. Hexanoyl-[acp] + Malonyl-[acyl-carrier protein] => 3-Oxooctanoyl-[acp]. Hexanoyl-[acp] + Malonyl-[acyl-carrier protein] <=> 3-Oxooctanoyl-[acp] + CO2 + Acyl-carrier protein (R04957, EC 2.3.1.179, 2.3.1.41). Catalysed by 3-oxoacyl-[acyl-carrier-protein] synthase I: fabB; 3-oxoacyl-[acyl-carrier-protein] synthase II: fabF.
10. 3-Oxooctanoyl-[acp] => (3R)-3-Hydroxyoctanoyl-[acyl-carrier protein]. (3R)-3-Hydroxyoctanoyl-[acyl-carrier protein] + NADP+ <=> 3-Oxooctanoyl-[acp] + NADPH + H+ (R04536, EC 1.1.1.100). Catalysed by 3-oxoacyl-[acyl-carrier protein] reductase: P4826_07960, P4826_14160, fabG.
11. (3R)-3-Hydroxyoctanoyl-[acyl-carrier protein] => trans-Oct-2-enoyl-[acp]. (3R)-3-Hydroxyoctanoyl-[acyl-carrier protein] <=> trans-Oct-2-enoyl-[acp] + H2O (R04537, EC 4.2.1.59). Catalysed by 3-hydroxyacyl-[acyl-carrier protein] dehydratase / trans-2-decenoyl-[acyl-carrier protein] isomerase: fabA; 3-hydroxyacyl-[acyl-carrier-protein] dehydratase: fabZ.
12. trans-Oct-2-enoyl-[acp] => Octanoyl-[acp]. Octanoyl-[acp] + NAD+ <=> trans-Oct-2-enoyl-[acp] + NADH + H+ (R04958, EC 1.3.1.9). Catalysed by enoyl-[acyl-carrier protein] reductase I: fabI. Alternatively: Octanoyl-[acp] + NADP+ <=> trans-Oct-2-enoyl-[acp] + NADPH + H+ (R04959, EC 1.3.1.10). Catalysed by enoyl-[acyl-carrier protein] reductase I: fabI.
13. Octanoyl-[acp] + Malonyl-[acyl-carrier protein] => 3-Oxodecanoyl-[acp]. Octanoyl-[acp] + Malonyl-[acyl-carrier protein] <=> 3-Oxodecanoyl-[acp] + CO2 + Acyl-carrier protein (R04960, EC 2.3.1.179, 2.3.1.41). Catalysed by 3-oxoacyl-[acyl-carrier-protein] synthase I: fabB; 3-oxoacyl-[acyl-carrier-protein] synthase II: fabF.
14. 3-Oxodecanoyl-[acp] => (3R)-3-Hydroxydecanoyl-[acyl-carrier protein]. (3R)-3-Hydroxydecanoyl-[acyl-carrier protein] + NADP+ <=> 3-Oxodecanoyl-[acp] + NADPH (R04534, EC 1.1.1.100). Catalysed by 3-oxoacyl-[acyl-carrier protein] reductase: P4826_07960, P4826_14160, fabG.
15. (3R)-3-Hydroxydecanoyl-[acyl-carrier protein] => trans-Dec-2-enoyl-[acp]. (3R)-3-Hydroxydecanoyl-[acyl-carrier protein] <=> trans-Dec-2-enoyl-[acp] + H2O (R04535, EC 4.2.1.59). Catalysed by 3-hydroxyacyl-[acyl-carrier protein] dehydratase / trans-2-decenoyl-[acyl-carrier protein] isomerase: fabA; 3-hydroxyacyl-[acyl-carrier-protein] dehydratase: fabZ.
16. trans-Dec-2-enoyl-[acp] => Decanoyl-[acp]. Decanoyl-[acp] + NAD+ <=> trans-Dec-2-enoyl-[acp] + NADH + H+ (R04961, EC 1.3.1.9). Catalysed by enoyl-[acyl-carrier protein] reductase I: fabI. Alternatively: Decanoyl-[acp] + NADP+ <=> trans-Dec-2-enoyl-[acp] + NADPH + H+ (R04962, EC 1.3.1.10). Catalysed by enoyl-[acyl-carrier protein] reductase I: fabI.
17. Decanoyl-[acp] + Malonyl-[acyl-carrier protein] => 3-Oxododecanoyl-[acp]. Decanoyl-[acp] + Malonyl-[acyl-carrier protein] <=> 3-Oxododecanoyl-[acp] + CO2 + Acyl-carrier protein (R04963, EC 2.3.1.179, 2.3.1.41). Catalysed by 3-oxoacyl-[acyl-carrier-protein] synthase I: fabB; 3-oxoacyl-[acyl-carrier-protein] synthase II: fabF.
18. 3-Oxododecanoyl-[acp] => (3R)-3-Hydroxydodecanoyl-[acyl-carrier protein]. (3R)-3-Hydroxydodecanoyl-[acyl-carrier protein] + NADP+ <=> 3-Oxododecanoyl-[acp] + NADPH + H+ (R04964, EC 1.1.1.100). Catalysed by 3-oxoacyl-[acyl-carrier protein] reductase: P4826_07960, P4826_14160, fabG.
19. (3R)-3-Hydroxydodecanoyl-[acyl-carrier protein] => trans-Dodec-2-enoyl-[acp]. (3R)-3-Hydroxydodecanoyl-[acyl-carrier protein] <=> trans-Dodec-2-enoyl-[acp] + H2O (R04965, EC 4.2.1.59). Catalysed by 3-hydroxyacyl-[acyl-carrier protein] dehydratase / trans-2-decenoyl-[acyl-carrier protein] isomerase: fabA; 3-hydroxyacyl-[acyl-carrier-protein] dehydratase: fabZ.
20. trans-Dodec-2-enoyl-[acp] => Dodecanoyl-[acyl-carrier protein]. Dodecanoyl-[acyl-carrier protein] + NAD+ <=> trans-Dodec-2-enoyl-[acp] + NADH + H+ (R04724, EC 1.3.1.9). Catalysed by enoyl-[acyl-carrier protein] reductase I: fabI. Alternatively: Dodecanoyl-[acyl-carrier protein] + NADP+ <=> trans-Dodec-2-enoyl-[acp] + NADPH + H+ (R04725, EC 1.3.1.10). Catalysed by enoyl-[acyl-carrier protein] reductase I: fabI.
21. Dodecanoyl-[acyl-carrier protein] + Malonyl-[acyl-carrier protein] => 3-Oxotetradecanoyl-[acp]. Dodecanoyl-[acyl-carrier protein] + Malonyl-[acyl-carrier protein] <=> 3-Oxotetradecanoyl-[acp] + CO2 + Acyl-carrier protein (R04726, EC 2.3.1.179, 2.3.1.41). Catalysed by 3-oxoacyl-[acyl-carrier-protein] synthase I: fabB; 3-oxoacyl-[acyl-carrier-protein] synthase II: fabF.
22. 3-Oxotetradecanoyl-[acp] => (3R)-3-Hydroxytetradecanoyl-[acyl-carrier protein]. (3R)-3-Hydroxytetradecanoyl-[acyl-carrier protein] + NADP+ <=> 3-Oxotetradecanoyl-[acp] + NADPH + H+ (R04566, EC 1.1.1.100). Catalysed by 3-oxoacyl-[acyl-carrier protein] reductase: P4826_07960, P4826_14160, fabG.
23. (3R)-3-Hydroxytetradecanoyl-[acyl-carrier protein] => trans-Tetradec-2-enoyl-[acp]. (3R)-3-Hydroxytetradecanoyl-[acyl-carrier protein] <=> trans-Tetradec-2-enoyl-[acp] + H2O (R04568, EC 4.2.1.59). Catalysed by 3-hydroxyacyl-[acyl-carrier protein] dehydratase / trans-2-decenoyl-[acyl-carrier protein] isomerase: fabA; 3-hydroxyacyl-[acyl-carrier-protein] dehydratase: fabZ.
24. trans-Tetradec-2-enoyl-[acp] => Tetradecanoyl-[acp]. Tetradecanoyl-[acp] + NAD+ <=> trans-Tetradec-2-enoyl-[acp] + NADH + H+ (R04966, EC 1.3.1.9). Catalysed by enoyl-[acyl-carrier protein] reductase I: fabI. Alternatively: Tetradecanoyl-[acp] + NADP+ <=> trans-Tetradec-2-enoyl-[acp] + NADPH + H+ (R04967, EC 1.3.1.10). Catalysed by enoyl-[acyl-carrier protein] reductase I: fabI.
25. Tetradecanoyl-[acp] + Malonyl-[acyl-carrier protein] => 3-Oxohexadecanoyl-[acp]. Tetradecanoyl-[acp] + Malonyl-[acyl-carrier protein] <=> 3-Oxohexadecanoyl-[acp] + CO2 + Acyl-carrier protein (R04968, EC 2.3.1.179, 2.3.1.41). Catalysed by 3-oxoacyl-[acyl-carrier-protein] synthase I: fabB; 3-oxoacyl-[acyl-carrier-protein] synthase II: fabF.
26. 3-Oxohexadecanoyl-[acp] => (3R)-3-Hydroxypalmitoyl-[acyl-carrier protein]. (3R)-3-Hydroxypalmitoyl-[acyl-carrier protein] + NADP+ <=> 3-Oxohexadecanoyl-[acp] + NADPH + H+ (R04543, EC 1.1.1.100). Catalysed by 3-oxoacyl-[acyl-carrier protein] reductase: P4826_07960, P4826_14160, fabG.
27. (3R)-3-Hydroxypalmitoyl-[acyl-carrier protein] => trans-Hexadec-2-enoyl-[acp]. (3R)-3-Hydroxypalmitoyl-[acyl-carrier protein] <=> trans-Hexadec-2-enoyl-[acp] + H2O (R04544, EC 4.2.1.59). Catalysed by 3-hydroxyacyl-[acyl-carrier protein] dehydratase / trans-2-decenoyl-[acyl-carrier protein] isomerase: fabA; 3-hydroxyacyl-[acyl-carrier-protein] dehydratase: fabZ.
28. trans-Hexadec-2-enoyl-[acp] => Hexadecanoyl-[acp]. Hexadecanoyl-[acp] + NAD+ <=> trans-Hexadec-2-enoyl-[acp] + NADH + H+ (R04969, EC 1.3.1.9). Catalysed by enoyl-[acyl-carrier protein] reductase I: fabI. Alternatively: Hexadecanoyl-[acp] + NADP+ <=> trans-Hexadec-2-enoyl-[acp] + NADPH + H+ (R04970, EC 1.3.1.10). Catalysed by enoyl-[acyl-carrier protein] reductase I: fabI.

## Reaction sequence 2
1. Palmitoyl-CoA => trans-Hexadec-2-enoyl-CoA. Palmitoyl-CoA + FAD <=> trans-Hexadec-2-enoyl-CoA + FADH2 (R01279, EC 1.3.8.7, 1.3.8.8). Catalysed by acyl-CoA dehydrogenase: P4826_09370, P4826_11545, P4826_12250, P4826_12475, P4826_12570, P4826_18260; long-chain-acyl-CoA dehydrogenase: P4826_12315.
2. trans-Hexadec-2-enoyl-CoA <=> (S)-3-Hydroxyhexadecanoyl-CoA. (S)-3-Hydroxyhexadecanoyl-CoA <=> trans-Hexadec-2-enoyl-CoA + H2O (R04738, EC 4.2.1.17). Catalysed by enoyl-CoA hydratase: P4826_09125.
3. (S)-3-Hydroxyhexadecanoyl-CoA <=> 3-Oxopalmitoyl-CoA. (S)-3-Hydroxyhexadecanoyl-CoA + NAD+ <=> 3-Oxopalmitoyl-CoA + NADH + H+ (R04737, EC 1.1.1.35). Catalysed by 3-hydroxyacyl-CoA dehydrogenase: P4826_04870, P4826_09630, P4826_15885.
4. 3-Oxopalmitoyl-CoA <=> Tetradecanoyl-CoA + Acetyl-CoA. Tetradecanoyl-CoA + Acetyl-CoA <=> CoA + 3-Oxopalmitoyl-CoA (R03991, EC 2.3.1.16). Catalysed by acetyl-CoA acyltransferase: P4826_04865, P4826_09625, P4826_12305, P4826_15890.
5. Tetradecanoyl-CoA => trans-Tetradec-2-enoyl-CoA. Tetradecanoyl-CoA + FAD <=> trans-Tetradec-2-enoyl-CoA + FADH2 (R03990, EC 1.3.8.7, 1.3.8.8). Catalysed by acyl-CoA dehydrogenase: P4826_09370, P4826_11545, P4826_12250, P4826_12475, P4826_12570, P4826_18260; long-chain-acyl-CoA dehydrogenase: P4826_12315.
6. trans-Tetradec-2-enoyl-CoA <=> (S)-3-Hydroxytetradecanoyl-CoA. (S)-3-Hydroxytetradecanoyl-CoA <=> trans-Tetradec-2-enoyl-CoA + H2O (R04740, EC 4.2.1.17). Catalysed by enoyl-CoA hydratase: P4826_09125.
7. (S)-3-Hydroxytetradecanoyl-CoA <=> 3-Oxotetradecanoyl-CoA. (S)-3-Hydroxytetradecanoyl-CoA + NAD+ <=> 3-Oxotetradecanoyl-CoA + NADH (R04739, EC 1.1.1.35). Catalysed by 3-hydroxyacyl-CoA dehydrogenase: P4826_04870, P4826_09630, P4826_15885.
8. 3-Oxotetradecanoyl-CoA <=> Lauroyl-CoA + Acetyl-CoA. Lauroyl-CoA + Acetyl-CoA <=> CoA + 3-Oxotetradecanoyl-CoA (R03858, EC 2.3.1.16). Catalysed by acetyl-CoA acyltransferase: P4826_04865, P4826_09625, P4826_12305, P4826_15890.
9. Lauroyl-CoA => 2-trans-Dodecenoyl-CoA. Lauroyl-CoA + FAD <=> 2-trans-Dodecenoyl-CoA + FADH2 (R03857, EC 1.3.8.7, 1.3.8.8). Catalysed by acyl-CoA dehydrogenase: P4826_09370, P4826_11545, P4826_12250, P4826_12475, P4826_12570, P4826_18260; long-chain-acyl-CoA dehydrogenase: P4826_12315.
10. 2-trans-Dodecenoyl-CoA <=> (S)-3-Hydroxydodecanoyl-CoA. (S)-3-Hydroxydodecanoyl-CoA <=> 2-trans-Dodecenoyl-CoA + H2O (R04170, EC 4.2.1.17). Catalysed by enoyl-CoA hydratase: P4826_09125.
11. (S)-3-Hydroxydodecanoyl-CoA <=> 3-Oxododecanoyl-CoA. (S)-3-Hydroxydodecanoyl-CoA + NAD+ <=> 3-Oxododecanoyl-CoA + NADH + H+ (R04741, EC 1.1.1.35). Catalysed by 3-hydroxyacyl-CoA dehydrogenase: P4826_04870, P4826_09630, P4826_15885.
12. 3-Oxododecanoyl-CoA <=> Decanoyl-CoA + Acetyl-CoA. Decanoyl-CoA + Acetyl-CoA <=> CoA + 3-Oxododecanoyl-CoA (R04742, EC 2.3.1.16). Catalysed by acetyl-CoA acyltransferase: P4826_04865, P4826_09625, P4826_12305, P4826_15890.
13. Decanoyl-CoA => trans-Dec-2-enoyl-CoA. Decanoyl-CoA + FAD <=> trans-Dec-2-enoyl-CoA + FADH2 (R04754, EC 1.3.8.7, 1.3.8.8). Catalysed by acyl-CoA dehydrogenase: P4826_09370, P4826_11545, P4826_12250, P4826_12475, P4826_12570, P4826_18260; long-chain-acyl-CoA dehydrogenase: P4826_12315.
14. trans-Dec-2-enoyl-CoA <=> (S)-Hydroxydecanoyl-CoA. (S)-Hydroxydecanoyl-CoA <=> trans-Dec-2-enoyl-CoA + H2O (R04744, EC 4.2.1.17). Catalysed by enoyl-CoA hydratase: P4826_09125.
15. (S)-Hydroxydecanoyl-CoA <=> 3-Oxodecanoyl-CoA. (S)-Hydroxydecanoyl-CoA + NAD+ <=> 3-Oxodecanoyl-CoA + NADH + H+ (R04743, EC 1.1.1.35). Catalysed by 3-hydroxyacyl-CoA dehydrogenase: P4826_04870, P4826_09630, P4826_15885.
16. 3-Oxodecanoyl-CoA <=> Octanoyl-CoA + Acetyl-CoA. Octanoyl-CoA + Acetyl-CoA <=> CoA + 3-Oxodecanoyl-CoA (R03778, EC 2.3.1.16). Catalysed by acetyl-CoA acyltransferase: P4826_04865, P4826_09625, P4826_12305, P4826_15890.
17. Octanoyl-CoA => trans-Oct-2-enoyl-CoA. Octanoyl-CoA + FAD <=> trans-Oct-2-enoyl-CoA + FADH2 (R03777, EC 1.3.8.7, 1.3.8.8). Catalysed by acyl-CoA dehydrogenase: P4826_09370, P4826_11545, P4826_12250, P4826_12475, P4826_12570, P4826_18260; long-chain-acyl-CoA dehydrogenase: P4826_12315.
18. trans-Oct-2-enoyl-CoA <=> (S)-3-Hydroxyoctanoyl-CoA. (S)-3-Hydroxyoctanoyl-CoA <=> trans-Oct-2-enoyl-CoA + H2O (R04746, EC 4.2.1.17). Catalysed by enoyl-CoA hydratase: P4826_09125.
19. (S)-3-Hydroxyoctanoyl-CoA <=> 3-Oxooctanoyl-CoA. (S)-3-Hydroxyoctanoyl-CoA + NAD+ <=> 3-Oxooctanoyl-CoA + NADH + H+ (R04745, EC 1.1.1.35). Catalysed by 3-hydroxyacyl-CoA dehydrogenase: P4826_04870, P4826_09630, P4826_15885.
20. 3-Oxooctanoyl-CoA <=> Hexanoyl-CoA + Acetyl-CoA. Hexanoyl-CoA + Acetyl-CoA <=> CoA + 3-Oxooctanoyl-CoA (R04747, EC 2.3.1.16). Catalysed by acetyl-CoA acyltransferase: P4826_04865, P4826_09625, P4826_12305, P4826_15890.
21. Hexanoyl-CoA => trans-Hex-2-enoyl-CoA. Hexanoyl-CoA + FAD <=> trans-Hex-2-enoyl-CoA + FADH2 (R04751, EC 1.3.8.1, 1.3.8.7, 1.3.8.8). Catalysed by butyryl-CoA dehydrogenase: P4826_09945; acyl-CoA dehydrogenase: P4826_09370, P4826_11545, P4826_12250, P4826_12475, P4826_12570, P4826_18260; long-chain-acyl-CoA dehydrogenase: P4826_12315.
22. trans-Hex-2-enoyl-CoA <=> (S)-Hydroxyhexanoyl-CoA. (S)-Hydroxyhexanoyl-CoA <=> trans-Hex-2-enoyl-CoA + H2O (R04749, EC 4.2.1.17). Catalysed by enoyl-CoA hydratase: P4826_09125.
23. (S)-Hydroxyhexanoyl-CoA <=> 3-Oxohexanoyl-CoA. (S)-Hydroxyhexanoyl-CoA + NAD+ <=> 3-Oxohexanoyl-CoA + NADH + H+ (R04748, EC 1.1.1.35). Catalysed by 3-hydroxyacyl-CoA dehydrogenase: P4826_04870, P4826_09630, P4826_15885.
24. 3-Oxohexanoyl-CoA <=> Butanoyl-CoA + Acetyl-CoA. Acetyl-CoA + Butanoyl-CoA <=> CoA + 3-Oxohexanoyl-CoA (R01177, EC 2.3.1.16, 2.3.1.9). Catalysed by acetyl-CoA C-acetyltransferase: P4826_04210, P4826_05615, bktB (P4826_05775), P4826_09950, P4826_12215; acetyl-CoA acyltransferase: P4826_04865, P4826_09625, P4826_12305, P4826_15890.
25. Butanoyl-CoA <=> Crotonoyl-CoA. Butanoyl-CoA + FAD <=> FADH2 + Crotonoyl-CoA (R01175, EC 1.3.8.1, 1.3.8.7). Catalysed by butyryl-CoA dehydrogenase: P4826_09945; acyl-CoA dehydrogenase: P4826_09370, P4826_11545, P4826_12250, P4826_12475, P4826_12570, P4826_18260.
26. Crotonoyl-CoA <=> (S)-3-Hydroxybutanoyl-CoA. (S)-3-Hydroxybutanoyl-CoA <=> Crotonoyl-CoA + H2O (R03026, EC 4.2.1.17). Catalysed by enoyl-CoA hydratase: P4826_09125.
27. (S)-3-Hydroxybutanoyl-CoA <=> Acetoacetyl-CoA. (S)-3-Hydroxybutanoyl-CoA + NAD+ <=> Acetoacetyl-CoA + NADH + H+ (R01975, EC 1.1.1.35). Catalysed by 3-hydroxyacyl-CoA dehydrogenase: P4826_04870, P4826_09630, P4826_15885.
28. Acetoacetyl-CoA <=> Acetyl-CoA. 2 Acetyl-CoA <=> CoA + Acetoacetyl-CoA (R00238, EC 2.3.1.16, 2.3.1.9). Catalysed by acetyl-CoA C-acetyltransferase: P4826_04210, P4826_05615, bktB, P4826_09950, P4826_12215; acetyl-CoA acyltransferase: P4826_04865, P4826_09625, P4826_12305, P4826_15890.

## Reaction sequence 3 (genes listed for only part of it)
1. Acetyl-CoA => Malonyl-CoA. ATP + Acetyl-CoA + HCO3- <=> ADP + Orthophosphate + Malonyl-CoA (R00742, EC 6.4.1.2). Catalysed by acetyl-CoA carboxylase, biotin carboxylase subunit: accC (P4826_09240); acetyl-CoA carboxylase carboxyl transferase subunit alpha: P4826_01400; acetyl-CoA carboxylase carboxyl transferase subunit beta: accD (P4826_07565); acetyl-CoA carboxylase biotin carboxyl carrier protein: accB (P4826_09245); acetyl-CoA/propionyl-CoA/long-chain acyl-CoA carboxylase, biotin carboxylase, biotin carboxyl carrier protein: P4826_04660.
2. Malonyl-CoA => Malonyl-[acyl-carrier protein]. Malonyl-CoA + Acyl-carrier protein <=> CoA + Malonyl-[acyl-carrier protein] (R01626, EC 2.3.1.39). Catalysed by [acyl-carrier-protein] S-malonyltransferase: fabD (P4826_18980).
3. From the substrate of step 1: Acetyl-CoA => Acetyl-[acyl-carrier protein]. Reaction R01624. No gene is listed for this step.
4. Acetyl-[acyl-carrier protein] + Malonyl-[acyl-carrier protein] => Acetoacetyl-[acp]. Reaction R04355 (fabB, fabF), as in step 1 of reaction sequence 1.
Alternative to steps 3-4: Acetyl-CoA + Malonyl-[acyl-carrier protein] => Acetoacetyl-[acp]. Acetyl-CoA + Malonyl-[acyl-carrier protein] <=> Acetoacetyl-[acp] + CoA + CO2 (R10707, EC 2.3.1.180). Catalysed by 3-oxoacyl-[acyl-carrier-protein] synthase III: P4826_18975.

## Further reactions
Hexadecanoic acid => Palmitoyl-CoA. ATP + Hexadecanoic acid + CoA <=> AMP + Palmitoyl-CoA + Diphosphate (R01280, EC 6.2.1.3). Catalysed by long-chain-fatty-acid---CoA ligase: P4826_10215, P4826_10635, P4826_12310, P4826_13985, P4826_14075, P4826_14385.
Hexadecanoyl-[acp] => 3-Oxostearoyl-[acp]. Hexadecanoyl-[acp] + Malonyl-[acyl-carrier protein] <=> 3-Oxostearoyl-[acp] + Acyl-carrier protein + CO2 (R07762, EC 2.3.1.179, 2.3.1.41). Catalysed by 3-oxoacyl-[acyl-carrier-protein] synthase I: fabB; 3-oxoacyl-[acyl-carrier-protein] synthase II: fabF.
3-Oxostearoyl-[acp] => (3R)-3-Hydroxyoctadecanoyl-[acyl-carrier protein]. 3-Oxostearoyl-[acp] + NADPH + H+ <=> (3R)-3-Hydroxyoctadecanoyl-[acyl-carrier protein] + NADP+ (R07763, EC 1.1.1.100). Catalysed by 3-oxoacyl-[acyl-carrier protein] reductase: P4826_07960, P4826_14160, fabG.
(3R)-3-Hydroxyoctadecanoyl-[acyl-carrier protein] => (2E)-Octadecenoyl-[acp]. (3R)-3-Hydroxyoctadecanoyl-[acyl-carrier protein] <=> (2E)-Octadecenoyl-[acp] + H2O (R07764, EC 2.3.1.-, 4.2.1.-). Catalysed by 3-hydroxyacyl-[acyl-carrier-protein] dehydratase: fabZ.
(2E)-Octadecenoyl-[acp] => Octadecanoyl-[acyl-carrier protein]. (2E)-Octadecenoyl-[acp] + NADH + H+ <=> Octadecanoyl-[acyl-carrier protein] + NAD+ (R07765, EC 1.3.1.9). Catalysed by enoyl-[acyl-carrier protein] reductase I: fabI.

Name of this pathway: Fatty acid metabolism - Diaphorobacter limosus
KEGG pathway dls01212
Class: Pathway map

## Modules complete in this genome
beta-Oxidation, acyl-CoA synthesis (M00086)
Fatty acid biosynthesis, initiation (M00082)
Fatty acid biosynthesis, elongation (M00083)
beta-Oxidation (M00087)
